# De Novo Triacylglycerol Biosynthesis TG(20:0/i-13:0/12:0) (SMP0034100, PW035002)

Organism: Homo sapiens
Category: Metabolite Pathway / Metabolic

## Summary
A triglyceride (TG, triacylglycerol, TAG, or triacylglyceride) is an ester derived from glycerol and three fatty acids. Triglycerides are the main constituents of body fat in humans and other animals, as well as vegetable fat. They are also present in the blood to enable the bidirectional transference of adipose fat and blood glucose from the liver, and are a major component of human skin oils. (Wikipedia) De novo biosynthesis of triglycerides is also known as the phosphatidic acid pathway, and it is mainly associated with the liver and adipose tissue. All membrane-localized enzymes are coloured dark green in the image. First, dihydroxyacetone phosphate (or glycerone phosphate) from glycolysis is used by the cytosolic enzyme glycerol-3-phosphate dehydrogenase [NAD(+)] to synthesize sn-glycerol 3-phosphate. Second, the mitochondrial outer membrane enzyme glycerol-3-phosphate acyltransferase esterifies an acyl-group to the sn-1 position of sn-glycerol 3-phosphate to form 1-acyl-sn-glycerol 3-phosphate (lysophosphatidic acid or LPA). The next three steps are localized to the endoplasmic reticulum membrane. The enzyme 1-acyl-sn-glycerol-3-phosphate acyltransferase converts LPA into phosphatidic acid (1,2-diacyl-sn-glycerol 3-phosphate) by esterifying an acyl-group to the sn-2 position of the glycerol backbone. Next, magnesium-dependent phosphatidate phosphatase catalyzes the conversion of phosphatidic acid into diacylglycerol. Last, the enzyme diacylglycerol O-acyltransferase synthesizes triacylglycerol from diacylglycerol and a fatty acyl-CoA.

## Reactions and transport
1. NADH + Dihydroxyacetone phosphate + Hydrogen Ion => NAD + Glycerol 3-phosphate; enzyme: Glycerol-3-phosphate dehydrogenase [NAD(+)], cytoplasmic (GPD1)
2. Eicosanoyl-CoA + Glycerol 3-phosphate => Coenzyme A + LPA(20:0/0:0); enzyme: Glycerol-3-phosphate acyltransferase 1, mitochondrial (GPAM)
3. LPA(20:0/0:0) + Isotridecanoyl-CoA => Coenzyme A + PA(20:0/i-13:0); enzyme: 1-acyl-sn-glycerol-3-phosphate acyltransferase alpha (AGPAT1)
4. Water + PA(20:0/i-13:0) => DG(20:0/i-13:0/0:0) + Phosphate; enzyme: Phosphatidate phosphatase LPIN1 (LPIN1)
5. DG(20:0/i-13:0/0:0) + Lauroyl-CoA => Coenzyme A + TG(20:0/i-13:0/12:0); enzyme: Diacylglycerol O-acyltransferase 1 (DGAT1)

## Linked pathways
Glycolysis via Dihydroxyacetone phosphate

## Proteins
Glycerol-3-phosphate acyltransferase 1, mitochondrial (GPAM, Q9HCL2); Glycerol-3-phosphate dehydrogenase [NAD(+)], cytoplasmic (GPD1, P21695); 1-acyl-sn-glycerol-3-phosphate acyltransferase alpha (AGPAT1, Q99943); Diacylglycerol O-acyltransferase 1 (DGAT1, O75907); Phosphatidate phosphatase LPIN1 (LPIN1, Q14693)

## Metabolites
Coenzyme A; DG(20:0/i-13:0/0:0); Dihydroxyacetone phosphate; Eicosanoyl-CoA; Glycerol 3-phosphate; Hydrogen Ion; Isotridecanoyl-CoA; LPA(20:0/0:0); Lauroyl-CoA; NAD; NADH; PA(20:0/i-13:0); Phosphate; TG(20:0/i-13:0/12:0); Water

## References
PMID 18238778, PMID 21873652, PMID 16214399, PMID 8944226, PMID 24549054, PMID 7772607, PMID 14702039, PMID 17974005